A KEGG organism pathway
Organism: Halomonas sp. 'Soap Lake #7' (Prokaryotes > Bacteria > other Gammaproteobacteria > Halomonas)
Derived from the reference map by orthology, which does not show that the pathway is active here.
Only part of this genome's gene assignments is listed here.

## Genes
B2G49_05665: ribonuclease III [K03685; EC 3.1.26.3]
B2G49_02550: serine protein kinase RIO [K07178; EC 2.7.11.1]

The pathway described above: Ribosome biogenesis in eukaryotes - Halomonas sp. 'Soap Lake #7'
KEGG pathway haso03008
Class: Genetic Information Processing > Translation

Ribosomes are the cellular factories responsible for making proteins. In eukaryotes, ribosome biogenesis involves the production and correct assembly of four rRNAs and about 80 ribosomal proteins. It requires hundreds of factors not present in the mature particle. In the absence of these proteins, ribosome biogenesis is stalled and cell growth is terminated even under optimal growth conditions. The primary pre-rRNA transcript is assembled into the 90S pre-ribosome, which contains both 40S and 60S assembly factors. Within this complex, the pre-rRNA is cleaved. pre-60S ribosomes are subjected to several sequential processing steps in the nucleoplasm involving numerous assembly intermediates before it is exported to the cytoplasm and matured into the 60S ribosomal subunit. The pre-40S ribosome is matured to the small ribosomal subunit in the cytoplasm by cleavage.
